One subsystem of Oscillatoria-nigro-viridis (paromita98/RECONSTRUCTION-OF-GENOME-SCALE-METABOLIC-MODEL), a genome-scale metabolic model of an organism or community that the file does not name: 6 reactions and 1 gene.

reaction | equation | compartment | EC | gene rule | PMID
CTP:choline-phosphate cytidylyltransferase | CTP + Phosphocholine <-> PPi + CDPcholine | cytosol | 2.7.7.15 | - | -
CDP-choline:1,2-diacyl-sn-glycerol cholinephosphotransferase | CDPcholine + 1,2-Diacyl-sn-glycerol -> H+ + CMP + Lecithin | cytosol | 2.7.8.2, 2.7.8.16 | NC_019729_1_2773506_2774414 | -
CDP-choline:1-alkyl-2-acetylglycerol cholinephosphotransferase | CDPcholine + 1-Alkyl-2-acetyl-sn-glycerol <-> H+ + CMP + 2-Acetyl-1-alkyl-sn-glycero-3-phosphocholine | cytosol | 2.7.8.2, 2.7.8.16 | NC_019729_1_2773506_2774414 | -
rxn07266 | CDPcholine + 1-Alkyl-2-acylglycerol <-> H+ + CMP + 1-Radyl-2-acyl-sn-glycero-3-phosphocholine | cytosol | 2.7.8.2, 2.7.8.16 | NC_019729_1_2773506_2774414 | -
CTP:choline-phosphate cytidylyltransferase | CTP + 2-Trimethylaminoethylphosphonate <-> PPi + CMP-2-trimethylaminoethylphosphonate | cytosol | 2.7.7.15 | - | -
CMP-N-trimethyl-2-aminoethylphosphonate:1,2-diacylglycerol cholinephosphotransferase | CMP-2-trimethylaminoethylphosphonate + 1,2-Diacyl-sn-glycerol <-> H+ + CMP + Diacylglyceryl-2-trimethylaminoethylphosphonate | cytosol | 2.7.8.2, 2.7.8.16 | NC_019729_1_2773506_2774414 | -

Subsystem: phosphatidylcholine biosynthesis I